# Cardiolipin Biosynthesis CL(18:4(6Z,9Z,12Z,15Z)/18:1(9Z)/20:2(11Z,14Z)/22:6(4Z,7Z,10Z,13Z,16Z,19Z)) (SMP0219741)

Organism: Homo sapiens
Category: Metabolite Pathway / Metabolic

## Description
Cardiolipin (CL) is an important component of the inner mitochondrial membrane where it constitutes about 20% of the total lipid composition. It is essential for the optimal function of numerous enzymes that are involved in mitochondrial energy metabolism (Wikipedia). Cardiolipin biosynthesis occurs mainly in the mitochondria, but there also exists an alternative synthesis route for CDP-diacylglycerol that takes place in the endoplasmic reticulum. This second route may supplement this pathway. All membrane-localized enzymes are coloured dark green in the image. First, dihydroxyacetone phosphate (or glycerone phosphate) from glycolysis is used by the cytosolic enzyme glycerol-3-phosphate dehydrogenase [NAD(+)] to synthesize sn-glycerol 3-phosphate. Second, the mitochondrial outer membrane enzyme glycerol-3-phosphate acyltransferase esterifies an acyl-group to the sn-1 position of sn-glycerol 3-phosphate to form 1-acyl-sn-glycerol 3-phosphate (lysophosphatidic acid or LPA). Third, the enzyme 1-acyl-sn-glycerol-3-phosphate acyltransferase converts LPA into phosphatidic acid (PA or 1,2-diacyl-sn-glycerol 3-phosphate) by esterifying an acyl-group to the sn-2 position of the glycerol backbone. PA is then transferred to the inner mitochondrial membrane to continue cardiolipin synthesis. Fourth, magnesium-dependent phosphatidate cytidylyltransferase catalyzes the conversion of PA into CDP-diacylglycerol. Fifth, CDP-diacylglycerol--glycerol-3-phosphate 3-phosphatidyltransferase synthesizes phosphatidylglycerophosphate (PGP). Sixth, phosphatidylglycerophosphatase and protein-tyrosine phosphatase dephosphorylates PGP to form phosphatidylglycerol (PG). Last, cardiolipin synthase catalyzes the synthesis of cardiolipin by transferring a phosphatidyl group from a second CDP-diacylglycerol to PG. It requires a divalent metal cation cofactor.

## Proteins
Glycerol-3-phosphate dehydrogenase [NAD(+)], cytoplasmic (GPD1, P21695); 1-Acyl-sn-glycerol-3-phosphate acyltransferase epsilon (AGPAT5, Q9NUQ2); Phosphatidate cytidylyltransferase 2 (CDS2, O95674); CDP-diacylglycerol--glycerol-3-phosphate 3-phosphatidyltransferase, mitochondrial (PGS1, Q32NB8); Phosphatidylglycerophosphatase and protein-tyrosine phosphatase 1 (PTPMT1, Q8WUK0); Cardiolipin synthase (CRLS1, Q9UJA2); Glycerol-3-phosphate acyltransferase

## Genes in the diagram
GPAM

## Metabolites
Coenzyme A; Cytidine monophosphate; Cytidine triphosphate; Dihydroxyacetone phosphate; Glycerol 3-phosphate; Hydrogen Ion; LysoPA(18:4(6Z,9Z,12Z,15Z)/0:0); NAD; NADH; Oleoyl-CoA; PA(18:4(6Z,9Z,12Z,15Z)/18:1(9Z)); PG(16:0/16:0); Phosphate; Pyrophosphate; Stearidonoyl-CoA; Water

## Reactions among these elements
1. Dihydroxyacetone phosphate + NADH => Glycerol 3-phosphate + NAD; enzyme: Glycerol-3-phosphate dehydrogenase [NAD(+)], cytoplasmic (GPD1)
2. Stearidonoyl-CoA + Glycerol 3-phosphate => Coenzyme A + LysoPA(18:4(6Z,9Z,12Z,15Z)/0:0); enzyme: Glycerol-3-phosphate acyltransferase (GPAM)

## References
PMID 16678169, PMID 21173190, PMID 22409430, PMID 18238778, PMID 24549054, PMID 7772607, PMID 14702039, PMID 17974005